Glycolysis/gluconeogenesis in Escherichia coli PA25
Subsystem of AGORA2 Escherichia coli PA25, a genome-scale metabolic model of Escherichia coli PA25, version 2.01. It holds 33 reactions and 42 genes.

reaction | equation | compartment | EC | gene rule | PMID
6PHBG: 6-phospho-beta-glucosidase | H2O + Salicin 6-phosphate => 2-(Hydroxymethyl)phenol + D-Glucose 6-phosphate | cytosol | 3.2.1.86 | ECPA25_RS08585 | -
G6PI: alpha-D-Glucose 6-phosphate ketol-isomerase | D-Glucose 6-phosphate <=> beta-D-glucose 6-phosphate | cytosol | 5.3.1.9 | ECPA25_RS02835 | -
G6PI3: beta-D-Glucose 6-phosphate ketol-isomerase | beta-D-glucose 6-phosphate <=> D-Fructose 6-phosphate | cytosol | 5.3.1.9 | ECPA25_RS02835 | -
PFK: Phosphofructokinase | ATP + D-Fructose 6-phosphate => ADP + D-Fructose 1,6-bisphosphate + H+ | cytosol | 2.7.1.11 | 1005500.3.2054_23.peg or 1005500.3.4604_22.peg | -
FBA: Fructose-Bisphosphate Aldolase | D-Fructose 1,6-bisphosphate <=> Dihydroxyacetone phosphate + Glyceraldehyde 3-phosphate | cytosol | 4.1.2.13 | 1005500.3.2573_4.peg or 1005500.3.3526_5.peg or 1005500.3.4100_5.peg | -
TPI: Triose-Phosphate Isomerase | Dihydroxyacetone phosphate <=> Glyceraldehyde 3-phosphate | cytosol | 5.3.1.1 | 1005500.3.4608_45.peg | -
GAPD: Glyceraldehyde-3-Phosphate Dehydrogenase | Glyceraldehyde 3-phosphate + NAD+ + phosphate <=> 3-Phospho-D-glyceroyl phosphate + H+ + NADH | cytosol | 1.2.1.12, 1.2.1.59 | ECPA25_RS15085 or ECPA25_RS16885 | -
ACYP: Acylphosphatase | 3-Phospho-D-glyceroyl phosphate + H2O => 3-Phospho-D-glycerate + H+ + phosphate | cytosol | 3.6.1.7 | ECPA25_RS20780 | -
PGK: Phosphoglycerate Kinase | 3-Phospho-D-glycerate + ATP <=> 3-Phospho-D-glyceroyl phosphate + ADP | cytosol | 2.7.2.3 | 1005500.3.3527_30.peg | -
PGM: Phosphoglycerate Mutase | D-Glycerate 2-phosphate <=> 3-Phospho-D-glycerate | cytosol | 5.4.2.1, 5.4.2.11, 5.4.2.12 | 1005500.3.4253_34.peg or 1005500.3.5101_33.peg or 1005500.3.700_33.peg | -
FBP: Fructose-Bisphosphatase | D-Fructose 1,6-bisphosphate + H2O => D-Fructose 6-phosphate + phosphate | cytosol | 3.1.3.11 | 1005500.3.3536_10.peg or 1005500.3.4614_10.peg or 1005500.3.4951_8.peg | -
PGI: Glucose-6-Phosphate Isomerase | D-Glucose 6-phosphate <=> D-Fructose 6-phosphate | cytosol | 5.3.1.9 | 1005500.3.4716_27.peg | -
PGMT2: phosphoglucomutase | beta D-Glucose 1-phosphate <=> beta-D-glucose 6-phosphate | cytosol | 5.4.2.2 | ECPA25_RS17145 | -
PGMT: Phosphoglucomutase | D-Glucose 1-phosphate <=> D-Glucose 6-phosphate | cytosol | 5.4.2.2, 5.4.2.5, 5.4.2.8 | ECPA25_RS22400 | -
6PHBG2: Salicin 6 phosphate glucohydrolase | H2O + Salicin 6-phosphate => 2-(Hydroxymethyl)phenol + beta-D-glucose 6-phosphate | cytosol | 3.2.1.86 | ECPA25_RS09570 or ECPA25_RS08585 | -
AB6PGH: Arbutin 6-phosphate glucohydrolase | Arbutin 6-phosphate + H2O => D-Glucose 6-phosphate + Hydroquinone | cytosol | 3.2.1.86 | ECPA25_RS08585 | -
AB6PGH2: Arbutin 6-phosphate glucohydrolase | Arbutin 6-phosphate + H2O => beta-D-glucose 6-phosphate + Hydroquinone | cytosol | 3.2.1.86 | ECPA25_RS09570 or ECPA25_RS08585 | -
ACS: Acetyl Coenzyme A Synthetase | Acetate + ATP + CoA => Acetyl-CoA + AMP + Diphosphate | cytosol | 6.2.1.1 | ECPA25_RS02540 | -
PDHbr: pyruvate dehydrogenase (dihydrolipoamide) reversible | S-Acetyldihydrolipoamide + CoA <=> Acetyl-CoA + dihydrolipoamide | cytosol | 2.3.1.12 | ECPA25_RS00425 | -
PDHc: pyruvate dehydrogenase (dihydrolipoamide dehydrogenase) | dihydrolipoamide + NAD+ => H+ + lipoamide + NADH | cytosol | 1.8.1.4 | ECPA25_RS00420 or ECPA25_RS00420 or ECPA25_RS24240 | -
ALCD2x: alcohol dehydrogenase (ethanol) | Ethanol + NAD+ <=> Acetaldehyde + H+ + NADH | cytosol | 1.1.1.1, 1.1.1.71 | ECPA25_RS16610 or ECPA25_RS24095 or ECPA25_RS05180 or ECPA25_RS01590 or ECPA25_RS18135 | -
BGLA1: 6-phospho-beta-glucosidase | 6-Phospho-beta-D-glucosyl-(1,4)-D-glucose + H2O => D-Glucose 6-phosphate + D-glucose | cytosol | 3.2.1.86 | ECPA25_RS08585 | -
GALM1r: aldose 1-epimerase (glucose), reversible | beta D-glucose <=> D-glucose | cytosol | 5.1.3.3 | ECPA25_RS22065 | -
HEX1: Hexokinase (D-Glucose:ATP) | ATP + D-glucose => ADP + D-Glucose 6-phosphate + H+ | cytosol | 2.7.1.1, 2.7.1.2 | ECPA25_RS11005 | -
ENO: Enolase | D-Glycerate 2-phosphate <=> H2O + Phosphoenolpyruvate | cytosol | 4.2.1.11 | 1005500.3.3359_3.peg | -
PYK: Pyruvate Kinase | ADP + H+ + Phosphoenolpyruvate => ATP + Pyruvate | cytosol | 2.7.1.40 | 1005500.3.2006_36.peg or 1005500.3.2196_36.peg | -
LDH_L: L-Lactate Dehydrogenase | L-lactate + NAD+ <=> H+ + NADH + Pyruvate | cytosol | 1.1.1.27 | ECPA25_RS05105 | -
PPS: phosphoenolpyruvate synthase | ATP + H2O + Pyruvate => AMP + 2 H+ + Phosphoenolpyruvate + phosphate | cytosol | 2.7.9.2 | ECPA25_RS15470 | -
FRUK: fructose-1-phosphate kinase | ATP + D-Fructose 1-phosphate => ADP + D-Fructose 1,6-bisphosphate + H+ | cytosol | 2.7.1.56 | ECPA25_RS12370 and unknown gene | -
G1PPi: Glucose-1-phosphatase, irreversible | D-Glucose 1-phosphate + H2O => D-glucose + phosphate | cytosol | - | ECPA25_RS20225 | -
GLGC: glucose-1-phosphate adenylyltransferase | ATP + D-Glucose 1-phosphate + H+ => ADP alpha-D-glucoside(2-) + Diphosphate | cytosol | 2.7.7.27 | unknown gene and ECPA25_RS06140 | -
HEXb: ATPD-glucose 6-phosphotransferase | ATP + beta D-glucose => ADP + beta-D-glucose 6-phosphate + H+ | cytosol | 2.7.1.1 | ECPA25_RS11005 | -
PFK_2: Phosphofructokinase | ATP + D-Tagatose 6-phosphate => ADP + H+ + D-Tagatose 1,6-biphosphate | cytosol | 2.7.1.11 | (unknown gene and ECPA25_RS12370) or ECPA25_RS03400 | -

Genes: ECPA25_RS08585, ECPA25_RS09570, ECPA25_RS02540, ECPA25_RS20780, ECPA25_RS16610, ECPA25_RS24095, ECPA25_RS05180, ECPA25_RS01590, ECPA25_RS18135, 1005500.3.3359_3.peg, 1005500.3.2573_4.peg, 1005500.3.3526_5.peg, 1005500.3.4100_5.peg, 1005500.3.3536_10.peg, 1005500.3.4614_10.peg, 1005500.3.4951_8.peg, ECPA25_RS12370, ECPA25_RS20225, ECPA25_RS02835, ECPA25_RS22065, ECPA25_RS15085, ECPA25_RS16885, ECPA25_RS06140, ECPA25_RS11005, ECPA25_RS05105, ECPA25_RS00425, ECPA25_RS00420, ECPA25_RS24240, 1005500.3.2054_23.peg, 1005500.3.4604_22.peg, ECPA25_RS03400, 1005500.3.4716_27.peg, 1005500.3.3527_30.peg, 1005500.3.4253_34.peg, 1005500.3.5101_33.peg, 1005500.3.700_33.peg, ECPA25_RS22400, ECPA25_RS17145, ECPA25_RS15470, 1005500.3.2006_36.peg, 1005500.3.2196_36.peg, 1005500.3.4608_45.peg